AGORA2 Staphylococcus aureus subsp aureus M876: Methionine and cysteine metabolism
Organism: Staphylococcus aureus subsp aureus M876
19 reactions and 20 genes.

- 5 Methyltetrahydropteroyltri L glutamate + S-Adenosyl-L-homocysteine + H+ ⇌ S-Adenosyl-L-methionine + Tetrahydropteroyltri L glutamate in the cytosol. Methyltransferase (EC 2.1.1.-), encoded by SAEG_RS08600.
- S-Adenosyl-L-homocysteine + H2O ⇌ Adenine + S-Ribosyl-L-homocysteine in the cytosol. S-adenosylhomocysteine nucleosidase reversible (EC 3.2.2.9), encoded by SAEG_RS14590 and SAEG_RS14590.
- S-Ribosyl-L-homocysteine → 4,5-dihydroxy-2,3-pentanedione + L-homocysteine in the cytosol. S-ribosylhomocysteine cleavage enzyme (EC 4.4.1.21), encoded by SAEG_RS17330.
- L-homocysteine + L-serine → L-cystathionine + H2O in the cytosol. Cystathionine Beta-Synthase (EC 4.2.1.22), encoded by 585158.3.1013_5.peg or 585158.3.198_8.peg.
- L-cystathionine + H2O → 2-Oxobutanoate + L-cysteine + Ammonium in the cytosol. Cystathionine G-Lyase (EC 4.4.1.1), encoded by SAEG_RS08925.
- H2O + O-Succinyl-L-homoserine ⇌ 2-Oxobutanoate + H+ + Ammonium + Succinate in the cytosol. O-succinylhomoserine lyase (elimination), reversible (EC 4.2.99.9), encoded by SAEG_RS08615.
- L-cysteine + O-Succinyl-L-homoserine ⇌ L-cystathionine + H+ + Succinate in the cytosol. O-succinylhomoserine lyase reversible (EC 4.2.99.9), encoded by SAEG_RS08615.
- L-cystathionine + H2O → L-homocysteine + Ammonium + Pyruvate in the cytosol. cystathionine b-lyase (EC 4.4.1.8), encoded by SAEG_RS08610.
- 5-Methyltetrahydrofolate + L-homocysteine → H+ + L-methionine + 5,6,7,8-Tetrahydrofolate in the cytosol. Methionine Synthase (EC 2.1.1.13), no gene assigned.
- ATP + H2O + L-methionine → S-Adenosyl-L-methionine + phosphate + Diphosphate in the cytosol. Methionine Adenosyltransferase (EC 2.5.1.6), encoded by SAEG_RS15440.
- L-Methionine Sulfoxide + Reduced thioredoxin ⇌ H2O + L-methionine + Oxidized thioredoxin in the cytosol. L-methionine-S-oxide reductase, reversible (EC 1.8.4.13, 1.8.4.14), encoded by SAEG_RS06885 or SAEG_RS0104035.
- O-Acetyl-L-serine + Reduced thioredoxin + thiosulfate(2-) ⇌ Acetate + L-cysteine + H+ + Sulfite + Oxidized thioredoxin in the cytosol. cysteine synthase (Thiosulfate) (EC 2.5.1.47), encoded by SAEG_RS09190 or SAEG_RS07435.
- L-cysteine + H2O → Hydrogen sulfide + Ammonium + Pyruvate in the cytosol. Cysteine Desulfhydrase (EC 4.4.1.1), encoded by SAEG_RS08925 or SAEG_RS08610.
- O-Acetyl-L-serine + Hydrogen sulfide → Acetate + L-cysteine + H+ in the cytosol. cysteine synthase (EC 2.5.1.47), encoded by 585158.3.1013_5.peg or 585158.3.198_8.peg.
- O-Acetyl-L-homoserine + L-cysteine → Acetate + L-cystathionine + H+ in the cytosol. O-Acetyl-L-homoserine succinate-lyase (adding cysteine) (EC 2.5.1.48), encoded by 585158.3.127.peg.
- 5 Methyltetrahydropteroyltri L glutamate + L-homocysteine → L-methionine + Tetrahydropteroyltri L glutamate in the cytosol. 5 methyltetrahydropteroyltriglutamate homocysteine S methyltransferase (EC 2.1.1.14), encoded by 585158.3.124_18.peg.
- Acetyl-CoA + L-homoserine ⇌ O-Acetyl-L-homoserine + CoA in the cytosol. homoserine O-trans-acetylase (EC 2.3.1.31), encoded by 585158.3.794.peg.
- Acetyl-CoA + L-serine → O-Acetyl-L-serine + CoA in the cytosol. Serine acetyltransferase (EC 2.3.1.30), encoded by 585158.3.1029_1.peg or 585158.3.1849_3.peg.
- L-serine → Ammonium + Pyruvate in the cytosol. L-Serine Ammonia-Lyase Ec:4.3.1.17, encoded by SAEG_RS06265 and SAEG_RS06270.